Drug metabolism - cytochrome P450 in Gardnerella vaginalis
Subsystem of 2702.435 (emmamglass/bacterialvaginosis_interactions), a genome-scale metabolic model of Gardnerella vaginalis. It holds 4 reactions and 2 genes.
The model file names no subsystems; reactions are grouped by the subsystem or pathway that their identifiers have in BiGG, VMH, KEGG or MetaCyc, so a group may be only a fragment of its pathway.
Gene identifiers with a prefix, such as gvg:HMPREF0421_20841, appear to be sequence matches in KEGG and can belong to other species.

1. 2-phenyl-1,3-propanediol monocarbamate:NAD+ oxidoreductase, EC 1.1.1.1
   2-Phenyl-1,3-propanediol monocarbamate + NAD <=> 3-Carbamoyl-2-phenylpropionaldehyde + NADH + H+  (cytosol)
   Genes: gvg:HMPREF0421_20841

2. 4-hydroxy-5-phenyltetrahydro-1,3-oxazin-2-one:NAD+ oxidoreductase, EC 1.1.1.1
   4-Hydroxy-5-phenyltetrahydro-1,3-oxazin-2-one + NAD => 5-Phenyl-1,3-oxazinane-2,4-dione + NADH + H+  (cytosol)
   Genes: gvg:HMPREF0421_20841

3. alcophosphamide:NAD+ oxidoreductase, EC 1.1.1.1
   Aldophosphamide + NADH + H+ <=> Alcophosphamide + NAD  (cytosol)
   Genes: gvg:HMPREF0421_20841

4. 4-Glutathionyl Cyclophosphamide Hydrolase, EC 2.5.1.18
   GSH + Aldophosphamide <=> 4-Glutathionyl cyclophosphamide + H2O  (cytosol)
   Genes: abs:AZOBR_p1130155

Genes: gvg:HMPREF0421_20841, abs:AZOBR_p1130155